Generated by homology with MetaCyc database (JunGeng/Microbiota-D3): tRNA-uridine 2-thiolation (bacteria)
Organism: Blautia hansenii DSM 20583
3 reactions and 4 genes.

reaction | equation | compartment | EC | gene rule | PMID
cysteine desulfurase;L-cysteine:[protein cysteine] sulfurtransferase | L-cysteine + -Cys- => L-alanine + C15812 | system | - | CGC63_RS11815 or nifS | -
tRNA-specific 2-thiouridylase | ATP + A(H2) + TusE-S-sulfanylcysteine + a tRNA uridine34 => AMP + an oxidized electron carrier + diphosphate + H+ + TusE-L-cysteine + a 2-thiouridine in tRNA | system | 2.8.1.13 | mnmA | -
5-carboxymethylaminomethyluridine-tRNA synthase | an oxidized electron carrier + glycine + GTP + (-)CH2H4folate + H2O + a 2-thiouridine in tRNA => DIHYDROFOLATE-GLU-N + A(H2) + GDP + 2 H+ + phosphate + a 5-carboxymethylaminomethyl-2-thiouridine34 in tRNA | system | - | mnmG | -

Genes: CGC63_RS11815, nifS, mnmA, mnmG